Pyruvate metabolism in an organism or community that the file does not name
Subsystem of bin_15_metaspades (gzampieri/coco_paper), a genome-scale metabolic model of an organism or community that the file does not name. It holds 4 reactions and 5 genes.
The model file names no subsystems; reactions are grouped by the subsystem or pathway that their identifiers have in BiGG, VMH, KEGG or MetaCyc, so a group may be only a fragment of its pathway.

- Acetate + ATP ⇌ Acetyl phosphate + ADP in the cytosol. Acetate kinase (EC 2.7.2.15), encoded by bin_15_metaspades__1_36.
- Acetyl-CoA + Phosphate ⇌ Acetyl phosphate + CoA in the cytosol. Phosphotransacetylase (EC 2.3.1.8), encoded by bin_15_metaspades__8_2.
- ATP [cytosol] + H2O [cytosol] + Sodium [cytosol] → ADP [cytosol] + H+ [cytosol] + Phosphate [cytosol] + Sodium [extracellular space]. Sodium transport out via ABC system (EC 3.6.3.15, 3.6.3.7), encoded by bin_15_metaspades__6_82.
- H+ + Oxaloacetate → CO2 + Pyruvate in the cytosol. Oxaloacetate decarboxylase (EC 4.1.1.3), encoded by bin_15_metaspades__2_136 or (bin_15_metaspades__1_122 and bin_15_metaspades__2_136).

Genes: bin_15_metaspades__1_36, bin_15_metaspades__6_82, bin_15_metaspades__2_136, bin_15_metaspades__1_122, bin_15_metaspades__8_2